Cholesterol metabolism in Escherichia coli FRIK1997
Subsystem of AGORA2 Escherichia coli FRIK1997, a genome-scale metabolic model of Escherichia coli FRIK1997, version 2.01. It holds 5 reactions and 6 genes.

reaction | equation | compartment | EC | gene rule | PMID
Dimethylallyltranstransferase | Dimethylallyl diphosphate + Isopentenyl diphosphate -> Geranyl diphosphate + Diphosphate | cytosol | 2.5.1.1 | unknown genes and (BC48_RS22170 or WP_001047341.1) and (WP_000347215.1 or BC48_RS03200) | -
Geranyltranstransferase | Geranyl diphosphate + Isopentenyl diphosphate -> Farnesyl diphosphate + Diphosphate | cytosol | 2.5.1.10 | (unknown gene and (WP_001047341.1 or BC48_RS22170) and unknown gene and (WP_000347215.1 or BC48_RS03200)) or (WP_000347215.1 or BC48_RS03200) | -
Farnesyltranstransferase | Farnesyl diphosphate + Isopentenyl diphosphate -> 2-trans,6-trans,10-trans-geranylgeranyl diphosphate(3-) + Diphosphate | cytosol | 2.5.1.29 | WP_001047341.1 or BC48_RS22170 | -
Farnesyltranstransferase (Trans, Trans, Cis-Geranylgeranyl Diphosphate-Generating) | Farnesyl diphosphate + Isopentenyl diphosphate -> Diphosphate + trans,trans,cis-Geranylgeranyl diphosphate | cytosol | 2.5.1.- | BC48_RS01580 | -
Squalene epoxidase (nad[c]) | H+ + NADH + O2 + squalene -> (S)-2,3-epoxysqualene + H2O + NAD+ | cytosol | - | WP_000649829.1 | -

Genes: BC48_RS22170, WP_001047341.1, WP_000347215.1, BC48_RS03200, BC48_RS01580, WP_000649829.1